modelKMX_PH20 (edkerk/pcSecYeastSpecies): Reactions with no subsystem (part 30 of 106)
Organism: an organism or community that the file does not name
17129 reactions and 738 genes.

6341. KLMA 50250 OG M1 M8 GNG G4 GLOG Golgi O linked manosylation II sec Mnn1p complex
   2 GDP-alpha-D-mannose[Golgi] + KLMA 50250 OG M1 M8 GNG G4 GOG G1[Golgi] => 2 GDP[Golgi] + KLMA 50250 OG M1 M8 GNG G4 GOG G2[Golgi]  (Golgi)

6342. KLMA_50250_OG_M1_M8_GNG_G4_GOG_G2 Mature
   KLMA 50250 OG M1 M8 GNG G4 GOG G2[Golgi] => KLMA 50250 OG M1 M8 GNG G4 GOG G2 mature[Golgi]  (Golgi)

6343. KLMA_50260 folding into m
   KLMA 50260 peptide => KLMA 50260 folding  (mitochondrion)

6344. KLMA_50260 Misfolding
   KLMA 50260 folding => KLMA 50260 misfolding  (mitochondrion)

6345. KLMA_50260 Misfolding
   KLMA 50260 misfolding => KLMA 50260 subunit  (mitochondrion)

6346. KLMA 50267 M9 ERAD2B
   KLMA_50267_M9_misf => KLMA_50267_M9_misf_G1  (endoplasmic reticulum)

6347. KLMA 50267 M9 GPImisfoldII
   KLMA_50267_M9_misf_G3 => KLMA_50267_M9_misf_G4  (endoplasmic reticulum)

6348. KLMA_50267_M9_Survaliancecplx formation of misfoled protein_Yos9p_Hrd3p_Hrd1p_Usa1p_Der1p
   KLMA_50267_M9_misf_G4 => KLMA_50267_M9_misf_G5  (endoplasmic reticulum)

6349. KLMA_50267_degradation_misfolding_c
   KLMA 50267 misfolding => KLMA 50267 subunit  (cytoplasm)

6350. r_KLMA_50267_subunit_degradation
   466 ATP + 466 H2O + KLMA 50267 subunit => 466 H+ + 466 ADP + 466 phosphate + 18 L-glycine + 32 L-serine + 10 L-glutamate + 11 L-glutamine + 9 L-aspartate + 15 L-alanine + 12 L-asparagine + 15 L-arginine + 20 L-threonine + 6 L-cysteine + 6 L-tryptophan + 12 L-methionine + 43 L-leucine + 25 L-valine + 41 L-isoleucine + 19 L-lysine + 17 L-proline + 9 L-histidine + 24 L-phenylalanine + 16 L-tyrosine  (cytoplasm)

6351. KLMA 50267 M9 cycle accumulation
   KLMA_50267_M9_misf => KLMA_50267_M9_misf2  (endoplasmic reticulum)

6352. KLMA 50267 M8 GLNG Golgi N linked glycosylation I sec Och1p complex
   GDP-alpha-D-mannose[Golgi] + KLMA 50267 M8[Golgi] => GDP[Golgi] + KLMA 50267 M8 GNG G1[Golgi]  (Golgi)

6353. KLMA 50267 M8 GLNG Golgi N linked glycosylation II sec MPOLI complex
   GDP-alpha-D-mannose[Golgi] + KLMA 50267 M8 GNG G1[Golgi] => GDP[Golgi] + KLMA 50267 M8 GNG G2[Golgi]  (Golgi)

6354. KLMA 50267 M8 GLNG Golgi N linked glycosylation III sec MPoLII complex
   7.8 GDP-alpha-D-mannose[Golgi] + KLMA 50267 M8 GNG G2[Golgi] => 7.8 GDP[Golgi] + KLMA 50267 M8 GNG G3[Golgi]  (Golgi)

6355. KLMA 50267 M8 GLNG Golgi N linked glycosylation II sec Mnn1p Mnn2p Mnn5p complex
   GDP-alpha-D-mannose[Golgi] + KLMA 50267 M8 GNG G3[Golgi] => GDP[Golgi] + KLMA 50267 M8 GNG G4[Golgi]  (Golgi)

6356. KLMA_50267_M8_GNG_G4 Mature
   KLMA 50267 M8 GNG G4[Golgi] => KLMA 50267 M8 GNG G4 mature[Golgi]  (Golgi)

6357. KLMA_50271_ERAD2B
   KLMA_50271_misf => KLMA_50271_misf_G1  (endoplasmic reticulum)

6358. KLMA_50271_ER no real function3
   KLMA_50271_misf_G1 => KLMA_50271_misf_G2  (endoplasmic reticulum)

6359. KLMA_50271_ER no real function4
   KLMA_50271_misf_G2 => KLMA_50271_misf_G3  (endoplasmic reticulum)

6360. KLMA 50271 GPImisfoldII
   KLMA_50271_misf_G3 => KLMA_50271_misf_G4  (endoplasmic reticulum)

6361. KLMA_50271_Survaliancecplx formation of misfoled protein_Yos9p_Hrd3p_Hrd1p_Usa1p_Der1p
   KLMA_50271_misf_G4 => KLMA_50271_misf_G5  (endoplasmic reticulum)

6362. KLMA 50271 ERAD sec Dsk2p Rad23p Uba1p complex
   KLMA 50271 misf G6 => KLMA 50271 misfolding  (cytoplasm)

6363. KLMA_50271_degradation_misfolding_c
   KLMA 50271 misfolding => KLMA 50271 subunit  (cytoplasm)

6364. r_KLMA_50271_subunit_degradation
   447 ATP + 447 H2O + KLMA 50271 subunit => 447 H+ + 447 ADP + 447 phosphate + 19 L-glycine + 21 L-serine + 15 L-glutamate + 13 L-glutamine + 5 L-aspartate + 32 L-alanine + 9 L-asparagine + 9 L-arginine + 18 L-threonine + 4 L-cysteine + 7 L-tryptophan + 8 L-methionine + 46 L-leucine + 22 L-valine + 22 L-isoleucine + 25 L-lysine + 12 L-proline + 10 L-histidine + 23 L-phenylalanine + 25 L-tyrosine  (cytoplasm)

6365. KLMA_50271_cycle_accumulation
   KLMA_50271_misf => KLMA_50271_misf2  (endoplasmic reticulum)

6366. KLMA_50271 Mature
   KLMA_50271[Golgi] => KLMA 50271 mature[Golgi]  (Golgi)

6367. KLMA_50274 folding into m
   KLMA 50274 peptide => KLMA 50274 folding  (mitochondrion)

6368. KLMA_50274 Misfolding
   KLMA 50274 folding => KLMA 50274 misfolding  (mitochondrion)

6369. KLMA_50274 Misfolding
   KLMA 50274 misfolding => KLMA 50274 subunit  (mitochondrion)

6370. KLMA_50278_ERAD2B
   KLMA_50278_misf => KLMA_50278_misf_G1  (endoplasmic reticulum)

6371. KLMA_50278_ER no real function3
   KLMA_50278_misf_G1 => KLMA_50278_misf_G2  (endoplasmic reticulum)

6372. KLMA_50278_ER no real function4
   KLMA_50278_misf_G2 => KLMA_50278_misf_G3  (endoplasmic reticulum)

6373. KLMA 50278 GPImisfoldII
   KLMA_50278_misf_G3 => KLMA_50278_misf_G4  (endoplasmic reticulum)

6374. KLMA_50278_Survaliancecplx formation of misfoled protein_Yos9p_Hrd3p_Hrd1p_Usa1p_Der1p
   KLMA_50278_misf_G4 => KLMA_50278_misf_G5  (endoplasmic reticulum)

6375. KLMA 50278 ERAD sec Dsk2p Rad23p Uba1p complex
   KLMA 50278 misf G6 => KLMA 50278 misfolding  (cytoplasm)

6376. KLMA_50278_degradation_misfolding_c
   KLMA 50278 misfolding => KLMA 50278 subunit  (cytoplasm)

6377. r_KLMA_50278_subunit_degradation
   794 ATP + 794 H2O + KLMA 50278 subunit => 794 H+ + 794 ADP + 794 phosphate + 35 L-glycine + 53 L-serine + 30 L-glutamate + 14 L-glutamine + 23 L-aspartate + 37 L-alanine + 22 L-asparagine + 25 L-arginine + 34 L-threonine + 13 L-cysteine + 23 L-tryptophan + 17 L-methionine + 50 L-leucine + 41 L-valine + 46 L-isoleucine + 35 L-lysine + 25 L-proline + 6 L-histidine + 46 L-phenylalanine + 37 L-tyrosine  (cytoplasm)

6378. KLMA_50278_cycle_accumulation
   KLMA_50278_misf => KLMA_50278_misf2  (endoplasmic reticulum)

6379. KLMA_50278 Mature
   KLMA_50278[Golgi] => KLMA 50278 mature[Golgi]  (Golgi)

6380. KLMA 50284 M9 ERAD2B
   KLMA_50284_M9_misf => KLMA_50284_M9_misf_G1  (endoplasmic reticulum)

6381. KLMA 50284 M9 GPImisfoldII
   KLMA_50284_M9_misf_G3 => KLMA_50284_M9_misf_G4  (endoplasmic reticulum)

6382. KLMA 50284 M9 sec Cue1p Ubc6p Ubc7p Hrd1p Hrd3p Der1p complex
   KLMA_50284_M9_misf_G4 => KLMA_50284_M9_misf_G5  (endoplasmic reticulum)

6383. KLMA 50284 M9 ERADM2 sec Cue1p Ubc6p Ubc7p Doa10p complex
   KLMA_50284_M9_misf_G4 => KLMA_50284_M9_misf_G5  (endoplasmic reticulum)

6384. KLMA_50284_degradation_misfolding_c
   KLMA 50284 misfolding => KLMA 50284 subunit  (cytoplasm)

6385. r_KLMA_50284_subunit_degradation
   384 ATP + 384 H2O + KLMA 50284 subunit => 384 H+ + 384 ADP + 384 phosphate + 14 L-glycine + 15 L-serine + 15 L-glutamate + 13 L-glutamine + 8 L-aspartate + 22 L-alanine + 8 L-asparagine + 9 L-arginine + 12 L-threonine + 6 L-cysteine + 11 L-tryptophan + 11 L-methionine + 30 L-leucine + 15 L-valine + 13 L-isoleucine + 17 L-lysine + 15 L-proline + 17 L-histidine + 27 L-phenylalanine + 19 L-tyrosine  (cytoplasm)

6386. KLMA 50284 M9 cycle accumulation
   KLMA_50284_M9_misf => KLMA_50284_M9_misf2  (endoplasmic reticulum)

6387. KLMA 50284 M8 GLNG Golgi N linked glycosylation I sec Och1p complex
   GDP-alpha-D-mannose[Golgi] + KLMA 50284 M8[Golgi] => GDP[Golgi] + KLMA 50284 M8 GNG G1[Golgi]  (Golgi)

6388. KLMA 50284 M8 GLNG Golgi N linked glycosylation II sec MPOLI complex
   GDP-alpha-D-mannose[Golgi] + KLMA 50284 M8 GNG G1[Golgi] => GDP[Golgi] + KLMA 50284 M8 GNG G2[Golgi]  (Golgi)

6389. KLMA 50284 M8 GLNG Golgi N linked glycosylation III sec MPoLII complex
   7.8 GDP-alpha-D-mannose[Golgi] + KLMA 50284 M8 GNG G2[Golgi] => 7.8 GDP[Golgi] + KLMA 50284 M8 GNG G3[Golgi]  (Golgi)

6390. KLMA 50284 M8 GLNG Golgi N linked glycosylation II sec Mnn1p Mnn2p Mnn5p complex
   GDP-alpha-D-mannose[Golgi] + KLMA 50284 M8 GNG G3[Golgi] => GDP[Golgi] + KLMA 50284 M8 GNG G4[Golgi]  (Golgi)

6391. KLMA_50284_M8_GNG_G4 Mature
   KLMA 50284 M8 GNG G4[Golgi] => KLMA 50284 M8 GNG G4 mature[Golgi]  (Golgi)

6392. KLMA_50284_M8_GNG_G4_mature_GLER3_final demand
   KLMA_50284_mature => KLMA_50284_folding  (endoplasmic reticulum)

6393. KLMA 50290 M9 ERAD2B
   KLMA_50290_M9_misf => KLMA_50290_M9_misf_G1  (endoplasmic reticulum)

6394. KLMA 50290 M9 GPImisfoldII
   KLMA_50290_M9_misf_G3 => KLMA_50290_M9_misf_G4  (endoplasmic reticulum)

6395. KLMA_50290_M9_Survaliancecplx formation of misfoled protein_Yos9p_Hrd3p_Hrd1p_Usa1p_Der1p
   KLMA_50290_M9_misf_G4 => KLMA_50290_M9_misf_G5  (endoplasmic reticulum)

6396. KLMA_50290_degradation_misfolding_c
   KLMA 50290 misfolding => KLMA 50290 subunit  (cytoplasm)

6397. r_KLMA_50290_subunit_degradation
   1842 ATP + 1842 H2O + KLMA 50290 subunit => 1842 H+ + 1842 ADP + 1842 phosphate + 69 L-glycine + 156 L-serine + 91 L-glutamate + 41 L-glutamine + 74 L-aspartate + 77 L-alanine + 75 L-asparagine + 62 L-arginine + 74 L-threonine + 20 L-cysteine + 17 L-tryptophan + 25 L-methionine + 140 L-leucine + 88 L-valine + 103 L-isoleucine + 80 L-lysine + 62 L-proline + 26 L-histidine + 83 L-phenylalanine + 55 L-tyrosine  (cytoplasm)

6398. KLMA 50290 M9 cycle accumulation
   KLMA_50290_M9_misf => KLMA_50290_M9_misf2  (endoplasmic reticulum)

6399. KLMA 50290 M8 GLNG Golgi N linked glycosylation I sec Och1p complex
   8 GDP-alpha-D-mannose[Golgi] + KLMA 50290 M8[Golgi] => 8 GDP[Golgi] + KLMA 50290 M8 GNG G1[Golgi]  (Golgi)

6400. KLMA 50290 M8 GLNG Golgi N linked glycosylation II sec MPOLI complex
   8 GDP-alpha-D-mannose[Golgi] + KLMA 50290 M8 GNG G1[Golgi] => 8 GDP[Golgi] + KLMA 50290 M8 GNG G2[Golgi]  (Golgi)

6401. KLMA 50290 M8 GLNG Golgi N linked glycosylation III sec MPoLII complex
   62.4 GDP-alpha-D-mannose[Golgi] + KLMA 50290 M8 GNG G2[Golgi] => 62.4 GDP[Golgi] + KLMA 50290 M8 GNG G3[Golgi]  (Golgi)

6402. KLMA 50290 M8 GLNG Golgi N linked glycosylation II sec Mnn1p Mnn2p Mnn5p complex
   8 GDP-alpha-D-mannose[Golgi] + KLMA 50290 M8 GNG G3[Golgi] => 8 GDP[Golgi] + KLMA 50290 M8 GNG G4[Golgi]  (Golgi)

6403. KLMA_50290_M8_GNG_G4 Mature
   KLMA 50290 M8 GNG G4[Golgi] => KLMA 50290 M8 GNG G4 mature[Golgi]  (Golgi)

6404. KLMA_50295 folding into n
   KLMA 50295 peptide => KLMA 50295 folding  (nucleus)

6405. KLMA_50295 Misfolding
   KLMA 50295 folding => KLMA 50295 misfolding  (nucleus)

6406. KLMA_50295 Misfolding
   KLMA 50295 misfolding => KLMA 50295 subunit  (nucleus)

6407. KLMA_50297 folding into m
   KLMA 50297 peptide => KLMA 50297 folding  (mitochondrion)

6408. KLMA_50297 Misfolding
   KLMA 50297 folding => KLMA 50297 misfolding  (mitochondrion)

6409. KLMA_50297 Misfolding
   KLMA 50297 misfolding => KLMA 50297 subunit  (mitochondrion)

6410. KLMA_50301 folding into m
   KLMA 50301 peptide => KLMA 50301 folding  (mitochondrion)

6411. KLMA_50301 Misfolding
   KLMA 50301 folding => KLMA 50301 misfolding  (mitochondrion)

6412. KLMA_50301 Misfolding
   KLMA 50301 misfolding => KLMA 50301 subunit  (mitochondrion)

6413. KLMA 50327 OG M1 M9 ERAD2B
   KLMA_50327_OG_M1_M9_misf => KLMA_50327_OG_M1_M9_misf_G1  (endoplasmic reticulum)

6414. KLMA 50327 OG M1 M9 GPImisfoldII
   KLMA_50327_OG_M1_M9_misf_G3 => KLMA_50327_OG_M1_M9_misf_G4  (endoplasmic reticulum)

6415. KLMA_50327_OG_M1_M9_Survaliancecplx formation of misfoled protein_Yos9p_Hrd3p_Hrd1p_Usa1p_Der1p
   KLMA_50327_OG_M1_M9_misf_G4 => KLMA_50327_OG_M1_M9_misf_G5  (endoplasmic reticulum)

6416. KLMA_50327_degradation_misfolding_c
   KLMA 50327 misfolding => KLMA 50327 subunit  (cytoplasm)

6417. r_KLMA_50327_subunit_degradation
   750 ATP + 750 H2O + KLMA 50327 subunit => 750 H+ + 750 ADP + 750 phosphate + 43 L-glycine + 45 L-serine + 22 L-glutamate + 15 L-glutamine + 24 L-aspartate + 38 L-alanine + 28 L-asparagine + 14 L-arginine + 29 L-threonine + 14 L-cysteine + 14 L-tryptophan + 13 L-methionine + 64 L-leucine + 49 L-valine + 39 L-isoleucine + 30 L-lysine + 19 L-proline + 11 L-histidine + 42 L-phenylalanine + 25 L-tyrosine  (cytoplasm)

6418. KLMA 50327 OG M1 M9 cycle accumulation
   KLMA_50327_OG_M1_M9_misf => KLMA_50327_OG_M1_M9_misf2  (endoplasmic reticulum)

6419. KLMA 50327 OG M1 M8 GLNG Golgi N linked glycosylation I sec Och1p complex
   5 GDP-alpha-D-mannose[Golgi] + KLMA 50327 OG M1 M8[Golgi] => 5 GDP[Golgi] + KLMA 50327 OG M1 M8 GNG G1[Golgi]  (Golgi)

6420. KLMA 50327 OG M1 M8 GLNG Golgi N linked glycosylation II sec MPOLI complex
   5 GDP-alpha-D-mannose[Golgi] + KLMA 50327 OG M1 M8 GNG G1[Golgi] => 5 GDP[Golgi] + KLMA 50327 OG M1 M8 GNG G2[Golgi]  (Golgi)

6421. KLMA 50327 OG M1 M8 GLNG Golgi N linked glycosylation III sec MPoLII complex
   39 GDP-alpha-D-mannose[Golgi] + KLMA 50327 OG M1 M8 GNG G2[Golgi] => 39 GDP[Golgi] + KLMA 50327 OG M1 M8 GNG G3[Golgi]  (Golgi)

6422. KLMA 50327 OG M1 M8 GLNG Golgi N linked glycosylation II sec Mnn1p Mnn2p Mnn5p complex
   5 GDP-alpha-D-mannose[Golgi] + KLMA 50327 OG M1 M8 GNG G3[Golgi] => 5 GDP[Golgi] + KLMA 50327 OG M1 M8 GNG G4[Golgi]  (Golgi)

6423. KLMA 50327 OG M1 M8 GNG G4 GLOG Golgi O linked manosylation I sec Kre2p ktr1p ktr3p complex
   3 GDP-alpha-D-mannose[Golgi] + KLMA 50327 OG M1 M8 GNG G4[Golgi] => 3 GDP[Golgi] + KLMA 50327 OG M1 M8 GNG G4 GOG G1[Golgi]  (Golgi)

6424. KLMA 50327 OG M1 M8 GNG G4 GLOG Golgi O linked manosylation II sec Mnn1p complex
   2 GDP-alpha-D-mannose[Golgi] + KLMA 50327 OG M1 M8 GNG G4 GOG G1[Golgi] => 2 GDP[Golgi] + KLMA 50327 OG M1 M8 GNG G4 GOG G2[Golgi]  (Golgi)

6425. KLMA_50327_OG_M1_M8_GNG_G4_GOG_G2 Mature
   KLMA 50327 OG M1 M8 GNG G4 GOG G2[Golgi] => KLMA 50327 OG M1 M8 GNG G4 GOG G2 mature[Golgi]  (Golgi)

6426. KLMA_50332_ERAD2B
   KLMA_50332_misf => KLMA_50332_misf_G1  (endoplasmic reticulum)

6427. KLMA_50332_ER no real function3
   KLMA_50332_misf_G1 => KLMA_50332_misf_G2  (endoplasmic reticulum)

6428. KLMA_50332_ER no real function4
   KLMA_50332_misf_G2 => KLMA_50332_misf_G3  (endoplasmic reticulum)

6429. KLMA 50332 GPImisfoldII
   KLMA_50332_misf_G3 => KLMA_50332_misf_G4  (endoplasmic reticulum)

6430. KLMA_50332_Survaliancecplx formation of misfoled protein_Yos9p_Hrd3p_Hrd1p_Usa1p_Der1p
   KLMA_50332_misf_G4 => KLMA_50332_misf_G5  (endoplasmic reticulum)

6431. KLMA 50332 ERAD sec Dsk2p Rad23p Uba1p complex
   KLMA 50332 misf G6 => KLMA 50332 misfolding  (cytoplasm)

6432. KLMA_50332_degradation_misfolding_c
   KLMA 50332 misfolding => KLMA 50332 subunit  (cytoplasm)

6433. r_KLMA_50332_subunit_degradation
   768 ATP + 768 H2O + KLMA 50332 subunit => 768 H+ + 768 ADP + 768 phosphate + 37 L-glycine + 39 L-serine + 31 L-glutamate + 16 L-glutamine + 32 L-aspartate + 39 L-alanine + 32 L-asparagine + 26 L-arginine + 33 L-threonine + 7 L-cysteine + 24 L-tryptophan + 14 L-methionine + 55 L-leucine + 46 L-valine + 29 L-isoleucine + 40 L-lysine + 15 L-proline + 8 L-histidine + 37 L-phenylalanine + 32 L-tyrosine  (cytoplasm)

6434. KLMA_50332_cycle_accumulation
   KLMA_50332_misf => KLMA_50332_misf2  (endoplasmic reticulum)

6435. KLMA_50332 Mature
   KLMA_50332[Golgi] => KLMA 50332 mature[Golgi]  (Golgi)

6436. KLMA_50333 folding into m
   KLMA 50333 peptide => KLMA 50333 folding  (mitochondrion)

6437. KLMA_50333 Misfolding
   KLMA 50333 folding => KLMA 50333 misfolding  (mitochondrion)

6438. KLMA_50333 Misfolding
   KLMA 50333 misfolding => KLMA 50333 subunit  (mitochondrion)

6439. KLMA_50360_ERAD2B
   KLMA_50360_misf => KLMA_50360_misf_G1  (endoplasmic reticulum)

6440. KLMA_50360_ER no real function3
   KLMA_50360_misf_G1 => KLMA_50360_misf_G2  (endoplasmic reticulum)

6441. KLMA_50360_ER no real function4
   KLMA_50360_misf_G2 => KLMA_50360_misf_G3  (endoplasmic reticulum)

6442. KLMA 50360 GPImisfoldII
   KLMA_50360_misf_G3 => KLMA_50360_misf_G4  (endoplasmic reticulum)

6443. KLMA_50360_Survaliancecplx formation of misfoled protein_Yos9p_Hrd3p_Hrd1p_Usa1p_Der1p
   KLMA_50360_misf_G4 => KLMA_50360_misf_G5  (endoplasmic reticulum)

6444. KLMA 50360 ERAD sec Dsk2p Rad23p Uba1p complex
   KLMA 50360 misf G6 => KLMA 50360 misfolding  (cytoplasm)

6445. KLMA_50360_degradation_misfolding_c
   KLMA 50360 misfolding => KLMA 50360 subunit  (cytoplasm)

6446. r_KLMA_50360_subunit_degradation
   735 ATP + 735 H2O + KLMA 50360 subunit => 735 H+ + 735 ADP + 735 phosphate + 53 L-glycine + 46 L-serine + 24 L-glutamate + 16 L-glutamine + 19 L-aspartate + 41 L-alanine + 16 L-asparagine + 18 L-arginine + 37 L-threonine + 14 L-cysteine + 13 L-tryptophan + 21 L-methionine + 41 L-leucine + 51 L-valine + 41 L-isoleucine + 27 L-lysine + 19 L-proline + 4 L-histidine + 42 L-phenylalanine + 24 L-tyrosine  (cytoplasm)

6447. KLMA_50360_cycle_accumulation
   KLMA_50360_misf => KLMA_50360_misf2  (endoplasmic reticulum)

6448. KLMA_50360 Mature
   KLMA_50360[Golgi] => KLMA 50360 mature[Golgi]  (Golgi)

6449. KLMA_50361_ERAD2B
   KLMA_50361_misf => KLMA_50361_misf_G1  (endoplasmic reticulum)

6450. KLMA_50361_ER no real function3
   KLMA_50361_misf_G1 => KLMA_50361_misf_G2  (endoplasmic reticulum)

6451. KLMA_50361_ER no real function4
   KLMA_50361_misf_G2 => KLMA_50361_misf_G3  (endoplasmic reticulum)

6452. KLMA 50361 GPImisfoldII
   KLMA_50361_misf_G3 => KLMA_50361_misf_G4  (endoplasmic reticulum)

6453. KLMA_50361_Survaliancecplx formation of misfoled protein_Yos9p_Hrd3p_Hrd1p_Usa1p_Der1p
   KLMA_50361_misf_G4 => KLMA_50361_misf_G5  (endoplasmic reticulum)

6454. KLMA 50361 ERAD sec Dsk2p Rad23p Uba1p complex
   KLMA 50361 misf G6 => KLMA 50361 misfolding  (cytoplasm)

6455. KLMA_50361_degradation_misfolding_c
   KLMA 50361 misfolding => KLMA 50361 subunit  (cytoplasm)

6456. r_KLMA_50361_subunit_degradation
   741 ATP + 741 H2O + KLMA 50361 subunit => 741 H+ + 741 ADP + 741 phosphate + 51 L-glycine + 43 L-serine + 21 L-glutamate + 16 L-glutamine + 21 L-aspartate + 45 L-alanine + 18 L-asparagine + 20 L-arginine + 36 L-threonine + 14 L-cysteine + 13 L-tryptophan + 22 L-methionine + 39 L-leucine + 49 L-valine + 45 L-isoleucine + 26 L-lysine + 19 L-proline + 7 L-histidine + 42 L-phenylalanine + 24 L-tyrosine  (cytoplasm)

6457. KLMA_50361_cycle_accumulation
   KLMA_50361_misf => KLMA_50361_misf2  (endoplasmic reticulum)

6458. KLMA_50361 Mature
   KLMA_50361[Golgi] => KLMA 50361 mature[Golgi]  (Golgi)

6459. KLMA_50362_ERAD2B
   KLMA_50362_misf => KLMA_50362_misf_G1  (endoplasmic reticulum)

6460. KLMA_50362_ER no real function3
   KLMA_50362_misf_G1 => KLMA_50362_misf_G2  (endoplasmic reticulum)

6461. KLMA_50362_ER no real function4
   KLMA_50362_misf_G2 => KLMA_50362_misf_G3  (endoplasmic reticulum)

6462. KLMA 50362 GPImisfoldII
   KLMA_50362_misf_G3 => KLMA_50362_misf_G4  (endoplasmic reticulum)

6463. KLMA_50362_Survaliancecplx formation of misfoled protein_Yos9p_Hrd3p_Hrd1p_Usa1p_Der1p
   KLMA_50362_misf_G4 => KLMA_50362_misf_G5  (endoplasmic reticulum)

6464. KLMA 50362 ERAD sec Dsk2p Rad23p Uba1p complex
   KLMA 50362 misf G6 => KLMA 50362 misfolding  (cytoplasm)

6465. KLMA_50362_degradation_misfolding_c
   KLMA 50362 misfolding => KLMA 50362 subunit  (cytoplasm)

6466. r_KLMA_50362_subunit_degradation
   534 ATP + 534 H2O + KLMA 50362 subunit => 534 H+ + 534 ADP + 534 phosphate + 36 L-glycine + 31 L-serine + 16 L-glutamate + 11 L-glutamine + 13 L-aspartate + 28 L-alanine + 9 L-asparagine + 15 L-arginine + 26 L-threonine + 11 L-cysteine + 12 L-tryptophan + 15 L-methionine + 35 L-leucine + 39 L-valine + 26 L-isoleucine + 20 L-lysine + 15 L-proline + 4 L-histidine + 30 L-phenylalanine + 20 L-tyrosine  (cytoplasm)

6467. KLMA_50362_cycle_accumulation
   KLMA_50362_misf => KLMA_50362_misf2  (endoplasmic reticulum)

6468. KLMA_50362 Mature
   KLMA_50362[Golgi] => KLMA 50362 mature[Golgi]  (Golgi)

6469. KLMA_50363_ERAD2B
   KLMA_50363_misf => KLMA_50363_misf_G1  (endoplasmic reticulum)

6470. KLMA_50363_ER no real function3
   KLMA_50363_misf_G1 => KLMA_50363_misf_G2  (endoplasmic reticulum)

6471. KLMA_50363_ER no real function4
   KLMA_50363_misf_G2 => KLMA_50363_misf_G3  (endoplasmic reticulum)

6472. KLMA 50363 GPImisfoldII
   KLMA_50363_misf_G3 => KLMA_50363_misf_G4  (endoplasmic reticulum)

6473. KLMA_50363_Survaliancecplx formation of misfoled protein_Yos9p_Hrd3p_Hrd1p_Usa1p_Der1p
   KLMA_50363_misf_G4 => KLMA_50363_misf_G5  (endoplasmic reticulum)

6474. KLMA 50363 ERAD sec Dsk2p Rad23p Uba1p complex
   KLMA 50363 misf G6 => KLMA 50363 misfolding  (cytoplasm)

6475. KLMA_50363_degradation_misfolding_c
   KLMA 50363 misfolding => KLMA 50363 subunit  (cytoplasm)

6476. r_KLMA_50363_subunit_degradation
   741 ATP + 741 H2O + KLMA 50363 subunit => 741 H+ + 741 ADP + 741 phosphate + 49 L-glycine + 43 L-serine + 24 L-glutamate + 15 L-glutamine + 22 L-aspartate + 40 L-alanine + 23 L-asparagine + 24 L-arginine + 35 L-threonine + 16 L-cysteine + 12 L-tryptophan + 21 L-methionine + 39 L-leucine + 44 L-valine + 46 L-isoleucine + 24 L-lysine + 18 L-proline + 7 L-histidine + 38 L-phenylalanine + 31 L-tyrosine  (cytoplasm)

6477. KLMA_50363_cycle_accumulation
   KLMA_50363_misf => KLMA_50363_misf2  (endoplasmic reticulum)

6478. KLMA_50363 Mature
   KLMA_50363[Golgi] => KLMA 50363 mature[Golgi]  (Golgi)

6479. KLMA_50364_ERAD2B
   KLMA_50364_misf => KLMA_50364_misf_G1  (endoplasmic reticulum)

6480. KLMA_50364_ER no real function3
   KLMA_50364_misf_G1 => KLMA_50364_misf_G2  (endoplasmic reticulum)

6481. KLMA_50364_ER no real function4
   KLMA_50364_misf_G2 => KLMA_50364_misf_G3  (endoplasmic reticulum)

6482. KLMA 50364 GPImisfoldII
   KLMA_50364_misf_G3 => KLMA_50364_misf_G4  (endoplasmic reticulum)

6483. KLMA_50364_Survaliancecplx formation of misfoled protein_Yos9p_Hrd3p_Hrd1p_Usa1p_Der1p
   KLMA_50364_misf_G4 => KLMA_50364_misf_G5  (endoplasmic reticulum)

6484. KLMA 50364 ERAD sec Dsk2p Rad23p Uba1p complex
   KLMA 50364 misf G6 => KLMA 50364 misfolding  (cytoplasm)

6485. KLMA_50364_degradation_misfolding_c
   KLMA 50364 misfolding => KLMA 50364 subunit  (cytoplasm)

6486. r_KLMA_50364_subunit_degradation
   730 ATP + 730 H2O + KLMA 50364 subunit => 730 H+ + 730 ADP + 730 phosphate + 52 L-glycine + 42 L-serine + 24 L-glutamate + 12 L-glutamine + 20 L-aspartate + 32 L-alanine + 19 L-asparagine + 24 L-arginine + 34 L-threonine + 14 L-cysteine + 12 L-tryptophan + 20 L-methionine + 47 L-leucine + 48 L-valine + 46 L-isoleucine + 27 L-lysine + 17 L-proline + 9 L-histidine + 37 L-phenylalanine + 27 L-tyrosine  (cytoplasm)

6487. KLMA_50364_cycle_accumulation
   KLMA_50364_misf => KLMA_50364_misf2  (endoplasmic reticulum)

6488. KLMA_50364 Mature
   KLMA_50364[Golgi] => KLMA 50364 mature[Golgi]  (Golgi)

6489. KLMA 50368 OG M1 M9 ERAD2B
   KLMA_50368_OG_M1_M9_misf => KLMA_50368_OG_M1_M9_misf_G1  (endoplasmic reticulum)

6490. KLMA 50368 OG M1 M9 GPImisfoldII
   KLMA_50368_OG_M1_M9_misf_G3 => KLMA_50368_OG_M1_M9_misf_G4  (endoplasmic reticulum)

6491. KLMA_50368_OG_M1_M9_Survaliancecplx formation of misfoled protein_Yos9p_Hrd3p_Hrd1p_Usa1p_Der1p
   KLMA_50368_OG_M1_M9_misf_G4 => KLMA_50368_OG_M1_M9_misf_G5  (endoplasmic reticulum)

6492. KLMA_50368_degradation_misfolding_c
   KLMA 50368 misfolding => KLMA 50368 subunit  (cytoplasm)

6493. r_KLMA_50368_subunit_degradation
   2366 ATP + 2366 H2O + KLMA 50368 subunit => 2366 H+ + 2366 ADP + 2366 phosphate + 88 L-glycine + 184 L-serine + 107 L-glutamate + 176 L-glutamine + 85 L-aspartate + 128 L-alanine + 112 L-asparagine + 53 L-arginine + 103 L-threonine + 6 L-cysteine + 14 L-tryptophan + 35 L-methionine + 143 L-leucine + 79 L-valine + 68 L-isoleucine + 108 L-lysine + 190 L-proline + 26 L-histidine + 76 L-phenylalanine + 40 L-tyrosine  (cytoplasm)

6494. KLMA 50368 OG M1 M9 cycle accumulation
   KLMA_50368_OG_M1_M9_misf => KLMA_50368_OG_M1_M9_misf2  (endoplasmic reticulum)

6495. KLMA 50368 OG M1 M8 GLNG Golgi N linked glycosylation I sec Och1p complex
   11 GDP-alpha-D-mannose[Golgi] + KLMA 50368 OG M1 M8[Golgi] => 11 GDP[Golgi] + KLMA 50368 OG M1 M8 GNG G1[Golgi]  (Golgi)

6496. KLMA 50368 OG M1 M8 GLNG Golgi N linked glycosylation II sec MPOLI complex
   11 GDP-alpha-D-mannose[Golgi] + KLMA 50368 OG M1 M8 GNG G1[Golgi] => 11 GDP[Golgi] + KLMA 50368 OG M1 M8 GNG G2[Golgi]  (Golgi)

6497. KLMA 50368 OG M1 M8 GLNG Golgi N linked glycosylation III sec MPoLII complex
   85.8 GDP-alpha-D-mannose[Golgi] + KLMA 50368 OG M1 M8 GNG G2[Golgi] => 85.8 GDP[Golgi] + KLMA 50368 OG M1 M8 GNG G3[Golgi]  (Golgi)

6498. KLMA 50368 OG M1 M8 GLNG Golgi N linked glycosylation II sec Mnn1p Mnn2p Mnn5p complex
   11 GDP-alpha-D-mannose[Golgi] + KLMA 50368 OG M1 M8 GNG G3[Golgi] => 11 GDP[Golgi] + KLMA 50368 OG M1 M8 GNG G4[Golgi]  (Golgi)

6499. KLMA 50368 OG M1 M8 GNG G4 GLOG Golgi O linked manosylation I sec Kre2p ktr1p ktr3p complex
   18 GDP-alpha-D-mannose[Golgi] + KLMA 50368 OG M1 M8 GNG G4[Golgi] => 18 GDP[Golgi] + KLMA 50368 OG M1 M8 GNG G4 GOG G1[Golgi]  (Golgi)

6500. KLMA 50368 OG M1 M8 GNG G4 GLOG Golgi O linked manosylation II sec Mnn1p complex
   12 GDP-alpha-D-mannose[Golgi] + KLMA 50368 OG M1 M8 GNG G4 GOG G1[Golgi] => 12 GDP[Golgi] + KLMA 50368 OG M1 M8 GNG G4 GOG G2[Golgi]  (Golgi)

6501. KLMA_50368_OG_M1_M8_GNG_G4_GOG_G2 Mature
   KLMA 50368 OG M1 M8 GNG G4 GOG G2[Golgi] => KLMA 50368 OG M1 M8 GNG G4 GOG G2 mature[Golgi]  (Golgi)

6502. KLMA 50381 M9 ERAD2B
   KLMA_50381_M9_misf => KLMA_50381_M9_misf_G1  (endoplasmic reticulum)

6503. KLMA 50381 M9 GPImisfoldII
   KLMA_50381_M9_misf_G3 => KLMA_50381_M9_misf_G4  (endoplasmic reticulum)

6504. KLMA_50381_M9_Survaliancecplx formation of misfoled protein_Yos9p_Hrd3p_Hrd1p_Usa1p_Der1p
   KLMA_50381_M9_misf_G4 => KLMA_50381_M9_misf_G5  (endoplasmic reticulum)

6505. KLMA_50381_degradation_misfolding_c
   KLMA 50381 misfolding => KLMA 50381 subunit  (cytoplasm)

6506. r_KLMA_50381_subunit_degradation
   828 ATP + 828 H2O + KLMA 50381 subunit => 828 H+ + 828 ADP + 828 phosphate + 40 L-glycine + 55 L-serine + 42 L-glutamate + 20 L-glutamine + 45 L-aspartate + 21 L-alanine + 44 L-asparagine + 25 L-arginine + 27 L-threonine + 9 L-cysteine + 11 L-tryptophan + 22 L-methionine + 58 L-leucine + 24 L-valine + 40 L-isoleucine + 49 L-lysine + 29 L-proline + 20 L-histidine + 37 L-phenylalanine + 20 L-tyrosine  (cytoplasm)

6507. KLMA 50381 M9 cycle accumulation
   KLMA_50381_M9_misf => KLMA_50381_M9_misf2  (endoplasmic reticulum)

6508. KLMA 50381 M8 GLNG Golgi N linked glycosylation I sec Och1p complex
   3 GDP-alpha-D-mannose[Golgi] + KLMA 50381 M8[Golgi] => 3 GDP[Golgi] + KLMA 50381 M8 GNG G1[Golgi]  (Golgi)

6509. KLMA 50381 M8 GLNG Golgi N linked glycosylation II sec MPOLI complex
   3 GDP-alpha-D-mannose[Golgi] + KLMA 50381 M8 GNG G1[Golgi] => 3 GDP[Golgi] + KLMA 50381 M8 GNG G2[Golgi]  (Golgi)

6510. KLMA 50381 M8 GLNG Golgi N linked glycosylation III sec MPoLII complex
   23.4 GDP-alpha-D-mannose[Golgi] + KLMA 50381 M8 GNG G2[Golgi] => 23.4 GDP[Golgi] + KLMA 50381 M8 GNG G3[Golgi]  (Golgi)

6511. KLMA 50381 M8 GLNG Golgi N linked glycosylation II sec Mnn1p Mnn2p Mnn5p complex
   3 GDP-alpha-D-mannose[Golgi] + KLMA 50381 M8 GNG G3[Golgi] => 3 GDP[Golgi] + KLMA 50381 M8 GNG G4[Golgi]  (Golgi)

6512. KLMA_50381_M8_GNG_G4 Mature
   KLMA 50381 M8 GNG G4[Golgi] => KLMA 50381 M8 GNG G4 mature[Golgi]  (Golgi)

6513. KLMA 50381 M8 GNG G4 mature transportFromGolgiToOthercompartment
   KLMA 50381 M8 GNG G4 mature[Golgi] => KLMA 50381 folding[Golgi]  (Golgi)

6514. KLMA 50390 OG M1 ERAD2B
   KLMA_50390_OG_M1_misf => KLMA_50390_OG_M1_misf_G1  (endoplasmic reticulum)

6515. KLMA_50390_OG_M1_ER no real function3
   KLMA_50390_OG_M1_misf_G1 => KLMA_50390_OG_M1_misf_G2  (endoplasmic reticulum)

6516. KLMA_50390_OG_M1_ER no real function4
   KLMA_50390_OG_M1_misf_G2 => KLMA_50390_OG_M1_misf_G3  (endoplasmic reticulum)

6517. KLMA 50390 OG M1 GPImisfoldII
   KLMA_50390_OG_M1_misf_G3 => KLMA_50390_OG_M1_misf_G4  (endoplasmic reticulum)

6518. KLMA 50390 OG M1 sec Cue1p Ubc6p Ubc7p Hrd1p Hrd3p Der1p complex
   KLMA_50390_OG_M1_misf_G4 => KLMA_50390_OG_M1_misf_G5  (endoplasmic reticulum)

6519. KLMA 50390 OG M1 ERADM2 sec Cue1p Ubc6p Ubc7p Doa10p complex
   KLMA_50390_OG_M1_misf_G4 => KLMA_50390_OG_M1_misf_G5  (endoplasmic reticulum)

6520. KLMA_50390_degradation_misfolding_c
   KLMA 50390 misfolding => KLMA 50390 subunit  (cytoplasm)

6521. r_KLMA_50390_subunit_degradation
   535 ATP + 535 H2O + KLMA 50390 subunit => 535 H+ + 535 ADP + 535 phosphate + 21 L-glycine + 40 L-serine + 30 L-glutamate + 12 L-glutamine + 27 L-aspartate + 22 L-alanine + 21 L-asparagine + 15 L-arginine + 29 L-threonine + 7 L-tryptophan + 2 L-methionine + 37 L-leucine + 36 L-valine + 26 L-isoleucine + 23 L-lysine + 14 L-proline + 8 L-histidine + 23 L-phenylalanine + 20 L-tyrosine  (cytoplasm)

6522. KLMA 50390 OG M1 cycle accumulation
   KLMA_50390_OG_M1_misf => KLMA_50390_OG_M1_misf2  (endoplasmic reticulum)

6523. KLMA 50390 OG M1 GLOG Golgi O linked manosylation I sec Kre2p ktr1p ktr3p complex
   3 GDP-alpha-D-mannose[Golgi] + KLMA 50390 OG M1[Golgi] => 3 GDP[Golgi] + KLMA 50390 OG M1 GOG G1[Golgi]  (Golgi)

6524. KLMA 50390 OG M1 GLOG Golgi O linked manosylation II sec Mnn1p complex
   2 GDP-alpha-D-mannose[Golgi] + KLMA 50390 OG M1 GOG G1[Golgi] => 2 GDP[Golgi] + KLMA 50390 OG M1 GOG G2[Golgi]  (Golgi)

6525. KLMA_50390_OG_M1_GOG_G2 Mature
   KLMA 50390 OG M1 GOG G2[Golgi] => KLMA 50390 OG M1 GOG G2 mature[Golgi]  (Golgi)

6526. KLMA_50396_ERAD2B
   KLMA_50396_misf => KLMA_50396_misf_G1  (endoplasmic reticulum)

6527. KLMA_50396_ER no real function3
   KLMA_50396_misf_G1 => KLMA_50396_misf_G2  (endoplasmic reticulum)

6528. KLMA_50396_ER no real function4
   KLMA_50396_misf_G2 => KLMA_50396_misf_G3  (endoplasmic reticulum)

6529. KLMA 50396 GPImisfoldII
   KLMA_50396_misf_G3 => KLMA_50396_misf_G4  (endoplasmic reticulum)

6530. KLMA_50396_Survaliancecplx formation of misfoled protein_Yos9p_Hrd3p_Hrd1p_Usa1p_Der1p
   KLMA_50396_misf_G4 => KLMA_50396_misf_G5  (endoplasmic reticulum)

6531. KLMA 50396 ERAD sec Dsk2p Rad23p Uba1p complex
   KLMA 50396 misf G6 => KLMA 50396 misfolding  (cytoplasm)

6532. KLMA_50396_degradation_misfolding_c
   KLMA 50396 misfolding => KLMA 50396 subunit  (cytoplasm)

6533. r_KLMA_50396_subunit_degradation
   479 ATP + 479 H2O + KLMA 50396 subunit => 479 H+ + 479 ADP + 479 phosphate + 33 L-glycine + 34 L-serine + 16 L-glutamate + 11 L-glutamine + 13 L-aspartate + 22 L-alanine + 13 L-asparagine + 14 L-arginine + 24 L-threonine + 4 L-cysteine + 4 L-tryptophan + 10 L-methionine + 39 L-leucine + 27 L-valine + 22 L-isoleucine + 22 L-lysine + 18 L-proline + 10 L-histidine + 15 L-phenylalanine + 19 L-tyrosine  (cytoplasm)

6534. KLMA_50396_cycle_accumulation
   KLMA_50396_misf => KLMA_50396_misf2  (endoplasmic reticulum)

6535. KLMA_50396 Mature
   KLMA_50396[Golgi] => KLMA 50396 mature[Golgi]  (Golgi)

6536. KLMA 50412 M9 ERAD2B
   KLMA_50412_M9_misf => KLMA_50412_M9_misf_G1  (endoplasmic reticulum)

6537. KLMA 50412 M9 GPImisfoldII
   KLMA_50412_M9_misf_G3 => KLMA_50412_M9_misf_G4  (endoplasmic reticulum)

6538. KLMA_50412_M9_Survaliancecplx formation of misfoled protein_Yos9p_Hrd3p_Hrd1p_Usa1p_Der1p
   KLMA_50412_M9_misf_G4 => KLMA_50412_M9_misf_G5  (endoplasmic reticulum)

6539. KLMA_50412_degradation_misfolding_c
   KLMA 50412 misfolding => KLMA 50412 subunit  (cytoplasm)

6540. r_KLMA_50412_subunit_degradation
   283 ATP + 283 H2O + KLMA 50412 subunit => 283 H+ + 283 ADP + 283 phosphate + 8 L-glycine + 12 L-serine + 15 L-glutamate + 7 L-glutamine + 19 L-aspartate + 14 L-alanine + 12 L-asparagine + 11 L-arginine + 7 L-threonine + 3 L-cysteine + 2 L-tryptophan + 3 L-methionine + 24 L-leucine + 10 L-valine + 13 L-isoleucine + 17 L-lysine + 14 L-proline + 6 L-histidine + 10 L-phenylalanine + 12 L-tyrosine  (cytoplasm)

6541. KLMA 50412 M9 cycle accumulation
   KLMA_50412_M9_misf => KLMA_50412_M9_misf2  (endoplasmic reticulum)

6542. KLMA 50412 M8 GLNG Golgi N linked glycosylation I sec Och1p complex
   2 GDP-alpha-D-mannose[Golgi] + KLMA 50412 M8[Golgi] => 2 GDP[Golgi] + KLMA 50412 M8 GNG G1[Golgi]  (Golgi)

6543. KLMA 50412 M8 GLNG Golgi N linked glycosylation II sec MPOLI complex
   2 GDP-alpha-D-mannose[Golgi] + KLMA 50412 M8 GNG G1[Golgi] => 2 GDP[Golgi] + KLMA 50412 M8 GNG G2[Golgi]  (Golgi)

6544. KLMA 50412 M8 GLNG Golgi N linked glycosylation III sec MPoLII complex
   15.6 GDP-alpha-D-mannose[Golgi] + KLMA 50412 M8 GNG G2[Golgi] => 15.6 GDP[Golgi] + KLMA 50412 M8 GNG G3[Golgi]  (Golgi)

6545. KLMA 50412 M8 GLNG Golgi N linked glycosylation II sec Mnn1p Mnn2p Mnn5p complex
   2 GDP-alpha-D-mannose[Golgi] + KLMA 50412 M8 GNG G3[Golgi] => 2 GDP[Golgi] + KLMA 50412 M8 GNG G4[Golgi]  (Golgi)

6546. KLMA_50412_M8_GNG_G4 Mature
   KLMA 50412 M8 GNG G4[Golgi] => KLMA 50412 M8 GNG G4 mature[Golgi]  (Golgi)

6547. KLMA_50433_ERAD2B
   KLMA_50433_misf => KLMA_50433_misf_G1  (endoplasmic reticulum)

6548. KLMA_50433_ER no real function3
   KLMA_50433_misf_G1 => KLMA_50433_misf_G2  (endoplasmic reticulum)

6549. KLMA_50433_ER no real function4
   KLMA_50433_misf_G2 => KLMA_50433_misf_G3  (endoplasmic reticulum)

6550. KLMA 50433 GPImisfoldII
   KLMA_50433_misf_G3 => KLMA_50433_misf_G4  (endoplasmic reticulum)

6551. KLMA_50433_Survaliancecplx formation of misfoled protein_Yos9p_Hrd3p_Hrd1p_Usa1p_Der1p
   KLMA_50433_misf_G4 => KLMA_50433_misf_G5  (endoplasmic reticulum)

6552. KLMA 50433 ERAD sec Dsk2p Rad23p Uba1p complex
   KLMA 50433 misf G6 => KLMA 50433 misfolding  (cytoplasm)

6553. KLMA_50433_degradation_misfolding_c
   KLMA 50433 misfolding => KLMA 50433 subunit  (cytoplasm)

6554. r_KLMA_50433_subunit_degradation
   409 ATP + 409 H2O + KLMA 50433 subunit => 409 H+ + 409 ADP + 409 phosphate + 22 L-glycine + 30 L-serine + 15 L-glutamate + 12 L-glutamine + 8 L-aspartate + 20 L-alanine + 10 L-asparagine + 19 L-arginine + 30 L-threonine + 3 L-cysteine + 4 L-tryptophan + 12 L-methionine + 30 L-leucine + 31 L-valine + 18 L-isoleucine + 16 L-lysine + 11 L-proline + 4 L-histidine + 8 L-phenylalanine + 13 L-tyrosine  (cytoplasm)

6555. KLMA_50433_cycle_accumulation
   KLMA_50433_misf => KLMA_50433_misf2  (endoplasmic reticulum)

6556. KLMA_50433 Mature
   KLMA_50433[Golgi] => KLMA 50433 mature[Golgi]  (Golgi)

6557. KLMA_50434_ERAD2B
   KLMA_50434_misf => KLMA_50434_misf_G1  (endoplasmic reticulum)

6558. KLMA_50434_ER no real function3
   KLMA_50434_misf_G1 => KLMA_50434_misf_G2  (endoplasmic reticulum)

6559. KLMA_50434_ER no real function4
   KLMA_50434_misf_G2 => KLMA_50434_misf_G3  (endoplasmic reticulum)

6560. KLMA 50434 GPImisfoldII
   KLMA_50434_misf_G3 => KLMA_50434_misf_G4  (endoplasmic reticulum)

6561. KLMA_50434_Survaliancecplx formation of misfoled protein_Yos9p_Hrd3p_Hrd1p_Usa1p_Der1p
   KLMA_50434_misf_G4 => KLMA_50434_misf_G5  (endoplasmic reticulum)

6562. KLMA 50434 ERAD sec Dsk2p Rad23p Uba1p complex
   KLMA 50434 misf G6 => KLMA 50434 misfolding  (cytoplasm)

6563. KLMA_50434_degradation_misfolding_c
   KLMA 50434 misfolding => KLMA 50434 subunit  (cytoplasm)

6564. r_KLMA_50434_subunit_degradation
   278 ATP + 278 H2O + KLMA 50434 subunit => 278 H+ + 278 ADP + 278 phosphate + 11 L-glycine + 13 L-serine + 5 L-glutamate + 10 L-glutamine + 6 L-aspartate + 21 L-alanine + 7 L-asparagine + 8 L-arginine + 12 L-threonine + 5 L-cysteine + 4 L-tryptophan + 11 L-methionine + 28 L-leucine + 16 L-valine + 14 L-isoleucine + 10 L-lysine + 7 L-proline + 6 L-histidine + 9 L-phenylalanine + 12 L-tyrosine  (cytoplasm)

6565. KLMA_50434_cycle_accumulation
   KLMA_50434_misf => KLMA_50434_misf2  (endoplasmic reticulum)

6566. KLMA_50434 Mature
   KLMA_50434[Golgi] => KLMA 50434 mature[Golgi]  (Golgi)

6567. KLMA_50447_ERAD2B
   KLMA_50447_misf => KLMA_50447_misf_G1  (endoplasmic reticulum)

6568. KLMA_50447_ER no real function3
   KLMA_50447_misf_G1 => KLMA_50447_misf_G2  (endoplasmic reticulum)

6569. KLMA_50447_ER no real function4
   KLMA_50447_misf_G2 => KLMA_50447_misf_G3  (endoplasmic reticulum)

6570. KLMA 50447 GPImisfoldII
   KLMA_50447_misf_G3 => KLMA_50447_misf_G4  (endoplasmic reticulum)

6571. KLMA 50447 sec Cue1p Ubc6p Ubc7p Hrd1p Hrd3p Der1p complex
   KLMA_50447_misf_G4 => KLMA_50447_misf_G5  (endoplasmic reticulum)

6572. KLMA_50447_ERADM2_sec_Cue1p_Ubc6p_Ubc7p_Doa10p_complex
   KLMA_50447_misf_G4 => KLMA_50447_misf_G5  (endoplasmic reticulum)

6573. KLMA 50447 ERAD sec Dsk2p Rad23p Uba1p complex
   KLMA 50447 misf G6 => KLMA 50447 misfolding  (cytoplasm)

6574. KLMA_50447_degradation_misfolding_c
   KLMA 50447 misfolding => KLMA 50447 subunit  (cytoplasm)

6575. r_KLMA_50447_subunit_degradation
   79 ATP + 79 H2O + KLMA 50447 subunit => 79 H+ + 79 ADP + 79 phosphate + 4 L-glycine + 6 L-serine + 5 L-glutamate + 2 L-glutamine + 3 L-aspartate + 8 L-alanine + 2 L-asparagine + 5 L-threonine + 3 L-methionine + 5 L-leucine + 7 L-valine + 2 L-isoleucine + 4 L-lysine + L-proline + 3 L-phenylalanine + 2 L-tyrosine  (cytoplasm)

6576. KLMA_50447_cycle_accumulation
   KLMA_50447_misf => KLMA_50447_misf2  (endoplasmic reticulum)

6577. KLMA_50447 Mature
   KLMA_50447[Golgi] => KLMA 50447 mature[Golgi]  (Golgi)

6578. KLMA_50469 folding into m
   KLMA 50469 peptide => KLMA 50469 folding  (mitochondrion)

6579. KLMA_50469 Misfolding
   KLMA 50469 folding => KLMA 50469 misfolding  (mitochondrion)

6580. KLMA_50469 Misfolding
   KLMA 50469 misfolding => KLMA 50469 subunit  (mitochondrion)

6581. KLMA_50482_ERAD2B
   KLMA_50482_misf => KLMA_50482_misf_G1  (endoplasmic reticulum)

6582. KLMA_50482_ER no real function3
   KLMA_50482_misf_G1 => KLMA_50482_misf_G2  (endoplasmic reticulum)

6583. KLMA_50482_ER no real function4
   KLMA_50482_misf_G2 => KLMA_50482_misf_G3  (endoplasmic reticulum)

6584. KLMA 50482 GPImisfoldII
   KLMA_50482_misf_G3 => KLMA_50482_misf_G4  (endoplasmic reticulum)

6585. KLMA_50482_Survaliancecplx formation of misfoled protein_Yos9p_Hrd3p_Hrd1p_Usa1p_Der1p
   KLMA_50482_misf_G4 => KLMA_50482_misf_G5  (endoplasmic reticulum)

6586. KLMA 50482 ERAD sec Dsk2p Rad23p Uba1p complex
   KLMA 50482 misf G6 => KLMA 50482 misfolding  (cytoplasm)

6587. KLMA_50482_degradation_misfolding_c
   KLMA 50482 misfolding => KLMA 50482 subunit  (cytoplasm)

6588. r_KLMA_50482_subunit_degradation
   192 ATP + 192 H2O + KLMA 50482 subunit => 192 H+ + 192 ADP + 192 phosphate + 13 L-glycine + 14 L-serine + L-glutamate + 2 L-glutamine + 3 L-aspartate + 16 L-alanine + 7 L-asparagine + 10 L-arginine + 11 L-threonine + 2 L-cysteine + 2 L-tryptophan + 3 L-methionine + 11 L-leucine + 15 L-valine + 11 L-isoleucine + 5 L-lysine + 2 L-proline + 2 L-histidine + 17 L-phenylalanine + 2 L-tyrosine  (cytoplasm)

6589. KLMA_50482_cycle_accumulation
   KLMA_50482_misf => KLMA_50482_misf2  (endoplasmic reticulum)

6590. KLMA_50482 Mature
   KLMA_50482[Golgi] => KLMA 50482 mature[Golgi]  (Golgi)